Lactobacillus plantarum strain TMW 1.1623 (Tjmoutinho/Lactobacillus): One carbon pool by folate
Organism: Lactiplantibacillus plantarum
11 reactions and 7 genes.
The model file names no subsystems; reactions are grouped by the subsystem or pathway that their identifiers have in BiGG, VMH, KEGG or MetaCyc, so a group may be only a fragment of its pathway.

1. 5-methyltetrahydrofolate:NADP+ oxidoreductase, EC 1.5.1.20
   NADP + 5-Methyltetrahydrofolate <-> NADPH + H+ + 5-10-Methylenetetrahydrofolate  (cytosol)
   Genes: 1590_._472_._peg_._1145

2. 5,10-methylenetetrahydrofolate:NADP+ oxidoreductase, EC 1.5.1.5
   NADP + 5-10-Methylenetetrahydrofolate <-> NADPH + 5-10-Methenyltetrahydrofolate  (cytosol)
   Genes: 1590_._472_._peg_._1325 and 1590_._472_._peg_._1325

3. 5,10-Methenyltetrahydrofolate 5-hydrolase(decyclizing), EC 3.5.4.9
   H2O + 5-10-Methenyltetrahydrofolate <-> H+ + 10-Formyltetrahydrofolate  (cytosol)
   Genes: 1590_._472_._peg_._1494 or (1590_._472_._peg_._1325 and 1590_._472_._peg_._1325)

4. Formate:tetrahydrofolate ligase (ADP-forming), EC 6.3.4.3
   ATP + Formate + Tetrahydrofolate <-> ADP + Phosphate + 10-Formyltetrahydrofolate  (cytosol)
   Genes: 1590_._472_._peg_._1494

5. rxn03005, EC 2.1.2.2
   2 H+ + Tetrahydrofolate + N-Formyl-GAR <-> H2O + 5-10-Methenyltetrahydrofolate + GAR  (cytosol)
   Genes: 1590_._472_._peg_._2290

6. S-Aminomethyldihydrolipoylprotein:(6S)-tetrahydrofolate aminomethyltransferase (ammonia-forming), EC 2.1.2.10
   H2O + 5-10-Methenyltetrahydrofolate <-> H+ + 5-Formyltetrahydrofolate  (cytosol)
   Genes: 1590_._472_._peg_._2290

7. 5-Formyltetrahydrofolate:L-glutamate N-formiminotransferase, EC 2.1.2.5
   L-Glutamate + 5-Formyltetrahydrofolate <-> H+ + Tetrahydrofolate + N-Formyl-L-glutamate  (cytosol)
   Genes: 1590_._472_._peg_._1341

8. 5,6,7,8-Tetrahydrofolate:NADP+ oxidoreductase, EC 1.5.1.3
   NADP + Tetrahydrofolate <-> NADPH + H+ + Dihydrofolate  (cytosol)
   Genes: 1590_._472_._peg_._1572

9. Dihydrofolate:NADP+ oxidoreductase, EC 1.5.1.3
   NADP + Dihydrofolate <-> NADPH + H+ + Folate  (cytosol)
   Genes: 1590_._472_._peg_._1572

10. 5-Formyltetrahydrofolate cyclo-ligase (ADP-forming), EC 6.3.3.2
   ATP + 5-Formyltetrahydrofolate -> ADP + Phosphate + 5-10-Methenyltetrahydrofolate  (cytosol)
   Genes: 1590_._472_._peg_._1297

11. 5-methyltetrahydrofolate:NAD+ oxidoreductase, EC 1.5.1.20
   NAD + 5-Methyltetrahydrofolate <-> NADH + H+ + 5-10-Methylenetetrahydrofolate  (cytosol)
   Genes: 1590_._472_._peg_._1145

Genes: 1590_._472_._peg_._1145, 1590_._472_._peg_._1325, 1590_._472_._peg_._1341, 1590_._472_._peg_._1494, 1590_._472_._peg_._1297, 1590_._472_._peg_._2290, 1590_._472_._peg_._1572